862517.3 (emmamglass/ProbioticsAndWomensHealth): Amino sugar and nucleotide sugar metabolism
Organism: Peptoniphilus duerdenii ATCC BAA-1640
9 reactions and 8 genes.
The model file names no subsystems; reactions are grouped by the subsystem or pathway that their identifiers have in BiGG, VMH, KEGG or MetaCyc, so a group may be only a fragment of its pathway.
Gene identifiers with a prefix, such as aaxa:NCTC10138_00181, appear to be sequence matches in KEGG and can belong to other species.

reaction | equation | compartment | EC | gene rule | PMID
chitobiose N-acetylglucosaminohydrolase | Chitobiose + H2O <=> 2 N-Acetyl-beta-D-glucosamine | cytosol | 3.2.1.52 | aaxa:NCTC10138_00181 or sor:SOR_0054 | -
UDP-N-acetylmuramate:NADP+ oxidoreductase | NADP + UDP-MurNAc <=> NADPH + H+ + UDP-N-acetylglucosamine enolpyruvate | cytosol | 1.1.1.158, 1.3.1.98 | phar:NCTC13077_00385 | -
UDP-N-acetylmuramate:NADP+ oxidoreductase | UDP-MurNAc + NAD <=> NADH + H+ + UDP-N-acetylglucosamine enolpyruvate | cytosol | 1.1.1.158, 1.3.1.98 | phar:NCTC13077_00385 | -
N-Acetyl-D-glucosamine-6-phosphate amidohydrolase | N-Acetyl-D-glucosamine 6-phosphate + H2O <=> Acetate + D-Glucosamine phosphate | cytosol | 3.5.1.25 | cale:FDN13_06385 | -
Phosphoglucosamine Mutase | D-Glucosamine phosphate <=> D-Glucosamine1-phosphate | cytosol | 5.4.2.10 | ped:ING2D1G_1355 | -
Glucosamine-1-Phosphate N-Acetyltransferase | D-Glucosamine1-phosphate + Acetyl-CoA => CoA + H+ + N-Acetyl-D-glucosamine1-phosphate | cytosol | 2.3.1.157 | ped:ING2D1G_1080 | -
Udp-N-Acetylglucosamine Diphosphorylase | N-Acetyl-D-glucosamine1-phosphate + UTP <=> PPi + UDP-N-acetylglucosamine | cytosol | 2.7.7.23 | ped:ING2D1G_1080 | -
UDP-N-acetyl-D-glucosamine 2-epimerase | UDP-N-acetylglucosamine <=> UDP-N-acetyl-D-mannosamine | cytosol | 5.1.3.14 | ped:ING2D1G_1411 | -
Phosphoenolpyruvate:Udp-N-Acetyl-D-Glucosamine 1-Carboxyvinyl-Transferase | UDP-N-acetylglucosamine + Phosphoenolpyruvate => UDP-N-acetylglucosamine enolpyruvate + Phosphate | cytosol | 2.5.1.7 | ped:ING2D1G_1283 | -

Genes: ped:ING2D1G_1411, ped:ING2D1G_1283, aaxa:NCTC10138_00181, sor:SOR_0054, ped:ING2D1G_1080, ped:ING2D1G_1355, phar:NCTC13077_00385, cale:FDN13_06385